One subsystem of BC (cumbof/muODE), a genome-scale metabolic model of an organism or community that the file does not name: 4 reactions and 2 genes.

reaction | equation | compartment | EC | gene rule | PMID
5-Methyltetrahydropteroyltri-L-glutamate:L-homocysteine S-methyltransferase | Homocysteine + 5-Methyltetrahydropteroyltri-L-glutamate → L-Methionine + Tetrahydropteroyltri-L-glutamate | cytosol | 2.1.1.14 | - | -
ATP:L-methionine S-adenosyltransferase | H2O + ATP + L-Methionine → H+ + Phosphate + PPi + S-Adenosyl-L-methionine | cytosol | 2.5.1.6 | CP022412_2_722 | -
5-methyltetrahydropteroyltri-L-glutamate:L-selenohomocysteine Se-methyltransferase | 5-Methyltetrahydropteroyltri-L-glutamate + Selenohomocysteine ⇌ Tetrahydropteroyltri-L-glutamate + Selenomethionine | cytosol | 2.1.1.13 | CP022412_2_1914 | -
ATP:L-selenomethione S-adenosyltransferase | H2O + ATP + Selenomethionine → H+ + Phosphate + PPi + Se-Adenosylselenomethionine | cytosol | 2.5.1.6 | CP022412_2_722 | -

Subsystem: S-adenosyl-L-methionine salvage I